Lysine degradation in [Bacteroides] sp. CAG:1060 (metagenomic species pangenome msp_1107)
Subsystem of Gut microbiome atlas model msp_1107, a genome-scale metabolic model of [Bacteroides] sp. CAG:1060 (metagenomic species pangenome msp_1107). It holds 4 reactions.
The model file names no subsystems; reactions are grouped by the subsystem or pathway that their identifiers have in BiGG, VMH, KEGG or MetaCyc, so a group may be only a fragment of its pathway.

reaction | equation | compartment | EC | gene rule | PMID
N6-(L-1,3-Dicarboxypropyl)-L-lysine:NADP+ oxidoreductase | NADPH + 2-Oxoglutarate + L-Lysine + H+ → H2O + NADP + Saccharopine | cytosol | 1.5.1.8 | - | -
N6-(L-1,3-Dicarboxypropyl)-L-lysine:NAD+ oxidoreductase | NADH + L-Glutamate + H+ + 2-Aminoadipate 6-semialdehyde → H2O + NAD + Saccharopine | cytosol | 1.5.1.9 | - | -
4-Trimethylammoniobutanal:NAD+ 1-oxidoreductase | H2O + NAD + 4-Trimethylammoniobutanal → NADH + 2 H+ + gamma-butyrobetaine | cytosol | 1.2.1.3, 1.2.1.47 | - | -
5,10-Methylenetetrahydrofolate:glycine hydroxymethyltransferase | Glycine + 4-Trimethylammoniobutanal ⇌ 3-Hydroxy-N6,N6,N6-trimethyl-L-lysine | cytosol | 2.1.2.1, 4.1.2.- | - | -